NAD metabolism in Escherichia coli KTE146
Subsystem of AGORA2 Escherichia coli KTE146, a genome-scale metabolic model of Escherichia coli KTE146, version 2.01. It holds 20 reactions and 29 genes.

- L-aspartate + H2O + O2 -> Hydrogen peroxide + Ammonium + Oxaloacetate in the cytosol. L-aspartate oxidase (EC 1.4.3.16), encoded by WP_001603231.1 or A311_RS08250.
- L-aspartate + Fumarate -> H+ + Iminoaspartate + Succinate in the cytosol. L-aspartate oxidase (EC 1.4.3.16), no gene assigned.
- Dihydroxyacetone phosphate + Iminoaspartate -> 2 H2O + phosphate + quinolinate(2-) in the cytosol. quinolinate synthase (EC 4.1.99.-), encoded by 1182725.3.1323.peg.
- 2 H+ + 5-Phospho-alpha-D-ribose 1-diphosphate + quinolinate(2-) -> CO2 + Nicotinate D-ribonucleotide + Diphosphate in the cytosol. Nicotinate-Nucleotide Diphosphorylase (Carboxylating) (EC 2.4.2.19), encoded by 1182725.3.651.peg.
- ATP + H+ + Nicotinate D-ribonucleotide -> Deamino-NAD+ + Diphosphate in the cytosol. Nicotinate-Nucleotide Adenylyltransferase (EC 2.7.7.1, 2.7.7.18), encoded by 1182725.3.1214_4.peg.
- ATP + Deamino-NAD+ + Ammonium -> AMP + H+ + NAD+ + Diphosphate in the cytosol. NAD synthase (nh3) (EC 6.3.1.5, 6.3.5.1), encoded by 1182725.3.2422.peg.
- ATP + Deamino-NAD+ + L-glutamine + H2O -> AMP + L-glutamate + H+ + NAD+ + Diphosphate in the cytosol. NAD Synthase (Glutamine-Hydrolysing) (EC 6.3.5.1), encoded by WP_001603228.1.
- 5,6-Dimethylbenzimidazole + Nicotinate D-ribonucleotide -> N1-(5-Phospho-alpha-D-ribosyl)-5,6-dimethylbenzimidazole + H+ + Nicotinate in the cytosol. Nicotinate-nucleotide dimethylbenzimidazole phosphoribosyltransferase (EC 2.4.2.21), encoded by WP_001602804.1 or A311_RS11330.
- H+ + Nicotinate + 5-Phospho-alpha-D-ribose 1-diphosphate -> Nicotinate D-ribonucleotide + Diphosphate in the cytosol. NAPRTase (EC 2.4.2.11), encoded by WP_001305916.1 or A311_RS16495.
- H2O + Nicotinate D-ribonucleotide -> Nicotinate D-ribonucleoside + phosphate in the cytosol. Nicotinate D-Ribonucleotide Phosphohydrolase (EC 3.1.3.-, 3.1.3.5), encoded by A311_RS18955 or A311_RS00200.
- H+ + Nicotinate + alpha-D-Ribose 1-phosphate <-> Nicotinate D-ribonucleoside + phosphate in the cytosol. nucleotide phosphatase (EC 2.4.2.1), encoded by A311_RS21550 or WP_000224879.1.
- L-aspartate + O2 -> Hydrogen peroxide + H+ + Iminoaspartate in the cytosol. L-aspartate oxidase (EC 1.4.3.16), encoded by 1182725.3.3324.peg.
- ATP + NAD+ -> ADP + H+ + NADP+ in the cytosol. NAD Kinase (EC 2.7.1.23), encoded by A311_RS08080.
- dTTP + NAD+ -> dTDP + H+ + NADP+ in the cytosol. NAD kinase (dTTP) (EC 2.7.1.23), encoded by A311_RS08080.
- H2O + NADP+ -> NAD+ + phosphate in the cytosol. NADP phosphatase (EC 3.1.3.-, 3.1.3.1, 3.1.3.2), encoded by WP_001309561.1.
- ATP + H+ + NMN -> NAD+ + Diphosphate in the cytosol. nicotinamide-nucleotide adenylyltransferase (EC 2.7.7.1, 2.7.7.18), encoded by (A311_RS21520 or A311_RS23480) or WP_001601110.1 or A311_RS18300.
- ADP + H+ + NMN -> ATP + N-Ribosylnicotinamide in the cytosol. NMN phosphatase (EC 3.1.3.2), encoded by (A311_RS23480 or A311_RS21520) or A311_RS21325.
- phosphate + N-Ribosylnicotinamide <-> H+ + Nicotinamide + alpha-D-Ribose 1-phosphate in the cytosol. Purine-Nucleoside Phosphorylase (EC 2.4.2.-, 2.4.2.1), encoded by A311_RS21550 or WP_000224879.1.
- H2O + Nicotinamide -> Nicotinate + Ammonium in the cytosol. nicotinamidase (EC 3.5.1.19), encoded by A311_RS12405.
- NAD+ + NADPH <-> NADH + NADP+ in the cytosol. NAD(P) transhydrogenase (B-specific) (EC 1.6.1.1), encoded by (A311_RS00075 or WP_001120810.1) or A311_RS13235 or (A311_RS13240 or WP_001602558.1).